mRNA surveillance pathway - Methanosarcina sp. 795
KEGG pathway metw03015
Organism: Methanosarcina sp. 795 (Prokaryotes > Archaea > Methanobacteriota > Methanosarcina)
The steps and any description are KEGG's general ones. This genome's genes are matched to them by orthology.
Only part of this genome's gene assignments is listed here.
Class: Genetic Information Processing > Translation

Genes:
- AAY43_03245: peptide chain release factor 1 [K03265]
